Metabolism of xenobiotics by cytochrome P450 in Pseudocoprococcus catus
Subsystem of 116085.174 (emmamglass/ProbioticsAndWomensHealth), a genome-scale metabolic model of Pseudocoprococcus catus. It holds 20 reactions and 3 genes.
The model file names no subsystems; reactions are grouped by the subsystem or pathway that their identifiers have in BiGG, VMH, KEGG or MetaCyc, so a group may be only a fragment of its pathway.
Gene identifiers with a prefix, such as bfr:BF1290, appear to be sequence matches in KEGG and can belong to other species.

1. Trichloroethanol:NAD+ oxidoreductase (rxn32682_c), EC 1.1.1.1
   Chloral hydrate + NADH + H+ <-> Trichloroethanol + H2O + NAD  (cytosol)
   Genes: bfr:BF1290 or rle:pRL100135

2. glutathione-S-transferase (rxn16246_c), EC 2.5.1.18
   2,3-Epoxyaflatoxin B1 + GSH <-> Aflatoxin B1exo-8,9-epoxide-GSH  (cytosol)
   Genes: hcs:FF32_02025

3. 1,1-Dichloroethylene-Epoxide:Glutathione S-(Chloroepoxyethyl)Transferase [2-(S-Glutathionyl)Acetyl-Chloride-Forming] (rxn04895_c), EC 2.5.1.18
   2,2-Dichlorooxirane + GSH <-> 2-(S-Glutathionyl)acetyl chloride + Cl- + H+  (cytosol)
   Genes: hcs:FF32_02025

4. Trichloroethene:Glutathione S-(1,2-Dichlorovinyl)Transferase (rxn04903_c), EC 2.5.1.18
   TCE + GSH <-> DCVG + H+ + Cl-  (cytosol)
   Genes: hcs:FF32_02025

5. 2-(S-Glutathionyl)Acetyl-Chloride:Glutathione 2-(S-Glutathionyl)Acetyltransferase (rxn07181_c), EC 2.5.1.18
   GSH + 2-(S-Glutathionyl)acetyl chloride <-> 2-(S-Glutathionyl)acetyl glutathione + H+ + Cl-  (cytosol)
   Genes: hcs:FF32_02025

6. Chloroacetyl-Chloride:Glutathione S-Chloroacetyltransferase (rxn04896_c), EC 2.5.1.18
   Chloroacetyl chloride + GSH <-> S-(2-Chloroacetyl)glutathione + H+ + Cl-  (cytosol)
   Genes: hcs:FF32_02025

7. 1-Nitro-5-Hydroxy-6-Glutathionyl-5,6-Dihydronaphthalene Glutathione-Lyase (Epoxide-Forming) (rxn04832_c), EC 2.5.1.18
   1-Nitronaphthalene-5,6-oxide + GSH <-> 1-Nitro-5-hydroxy-6-glutathionyl-5,6-dihydronaphthalene  (cytosol)
   Genes: hcs:FF32_02025

8. 1-Nitro-7-Hydroxy-8-Glutathionyl-7,8-Dihydronaphthalene Glutathione-Lyase (Epoxide-Forming) (rxn04830_c), EC 2.5.1.18
   1-Nitronaphthalene-7,8-oxide + GSH <-> 1-Nitro-7-hydroxy-8-glutathionyl-7,8-dihydronaphthalene  (cytosol)
   Genes: hcs:FF32_02025

9. 2,3-Dihydro-2-S-Glutathionyl-3-Hydroxy Bromobenzene Glutathione-Lyase (Epoxide-Forming) (rxn04873_c), EC 2.5.1.18
   Bromobenzene-2,3-oxide + GSH <-> 2,3-Dihydro-2-S-glutathionyl-3-hydroxy bromobenzene  (cytosol)
   Genes: hcs:FF32_02025

10. 7,8-dihydro-7-hydroxy-8-S-glutathionyl-benzo[a]pyrene hydrolase (rxn15652_c), EC 2.5.1.18
   Benzo[a]pyrene-cis-7,8-dihydrodiol + GSH <-> 7,8-Dihydro-7-hydroxy-8-S-glutathionyl-benzo[a]pyrene + H2O  (cytosol)
   Genes: hcs:FF32_02025

11. (1S)-Hydroxy-(2S)-Glutathionyl-1,2-Dihydronaphthalene Glutathione-Lyase (Epoxide-Forming) (rxn04811_c), EC 2.5.1.18
   (1S,2R)-Naphthalene epoxide + GSH <-> (1S)-Hydroxy-(2S)-glutathionyl-1,2-dihydronaphthalene  (cytosol)
   Genes: hcs:FF32_02025

12. S-(2,2-Dichloro-1-Hydroxy)Ethyl-Glutathione 2,2-Dichloroacetaldehyde-Lyase (Glutathione-Forming) (rxn04894_c), EC 2.5.1.18
   2,2-Dichloroacetaldehyde + GSH <-> S-(2,2-Dichloro-1-hydroxy)ethyl glutathione  (cytosol)
   Genes: hcs:FF32_02025

13. 4,5-Dihydro-4-Hydroxy-5-S-Glutathionyl-Benzo[A]Pyrene Glutathione-Lyase (Epoxide-Forming) (rxn04886_c), EC 2.5.1.18
   Benzo[a]pyrene-4,5-oxide + GSH <-> 4,5-Dihydro-4-hydroxy-5-S-glutathionyl-benzo[a]pyrene  (cytosol)
   Genes: hcs:FF32_02025

14. 2-Bromoacetaldehyde:Glutathione S-(Formylmethyl)Transferase (rxn31883_c), EC 2.5.1.18
   2-Bromoacetaldehyde + GSH <-> HBr + S-(Formylmethyl)glutathione + H+  (cytosol)
   Genes: hcs:FF32_02025

15. 1,2-Dibromoethane:Glutathione Ethylenetransferase (rxn32152_c), EC 2.5.1.18
   1,2-Dibromoethane + GSH <-> Glutathione episulfonium ion + H+ + 2 HBr  (cytosol)
   Genes: hcs:FF32_02025

16. (1R)-Glutathionyl-(2R)-Hydroxy-1,2-Dihydronaphthalene Glutathione-Lyase (Epoxide-Forming) (rxn04810_c), EC 2.5.1.18
   GSH + (1S,2R)-Naphthalene epoxide <-> (1R)-Glutathionyl-(2R)-hydroxy-1,2-dihydronaphthalene  (cytosol)
   Genes: hcs:FF32_02025

17. 3,4-Dihydro-3-Hydroxy-4-S-Glutathionyl Bromobenzene Glutathione-Lyase (Epoxide-Forming) (rxn04872_c), EC 2.5.1.18
   Bromobenzene-3,4-oxide + GSH <-> 3,4-Dihydro-3-hydroxy-4-S-glutathionyl bromobenzene  (cytosol)
   Genes: hcs:FF32_02025

18. 1-Nitro-5-Glutathionyl-6-Hydroxy-5,6-Dihydronaphthalene Glutathione-Lyase (Epoxide-Forming) (rxn04833_c), EC 2.5.1.18
   GSH + 1-Nitronaphthalene-5,6-oxide <-> 1-Nitro-5-glutathionyl-6-hydroxy-5,6-dihydronaphthalene  (cytosol)
   Genes: hcs:FF32_02025

19. (1R)-Hydroxy-(2R)-Glutathionyl-1,2-Dihydronaphthalene Glutathione-Lyase (Epoxide-Forming) (rxn04809_c), EC 2.5.1.18
   (1R,2S)-Naphthalene epoxide + GSH <-> (1R)-Hydroxy-(2R)-glutathionyl-1,2-dihydronaphthalene  (cytosol)
   Genes: hcs:FF32_02025

20. 1-Nitro-7-Glutathionyl-8-Hydroxy-7,8-Dihydronaphthalene Glutathione-Lyase (Epoxide-Forming) (rxn04831_c), EC 2.5.1.18
   GSH + 1-Nitronaphthalene-7,8-oxide <-> 1-Nitro-7-glutathionyl-8-hydroxy-7,8-dihydronaphthalene  (cytosol)
   Genes: hcs:FF32_02025

Genes: bfr:BF1290, rle:pRL100135, hcs:FF32_02025